De Novo Triacylglycerol Biosynthesis TG(21:0/13:0/a-21:0) (SMP0109457, PW110500)

Organism: Bos taurus
Category: Metabolic

Description:
A triglyceride (TG, triacylglycerol, TAG, or triacylglyceride) is an ester derived from glycerol and three fatty acids. Triglycerides are the main constituents of body fat in humans and other animals, as well as vegetable fat. They are also present in the blood to enable the bidirectional transference of adipose fat and blood glucose from the liver, and are a major component of human skin oils (Wikipedia). De novo biosynthesis of triglycerides is also known as the phosphatidic acid pathway, and it is mainly associated with the liver and adipose tissue. All membrane-localized enzymes are coloured dark green in the image. First, dihydroxyacetone phosphate (or glycerone phosphate) from glycolysis is used by the cytosolic enzyme glycerol-3-phosphate dehydrogenase [NAD(+)] to synthesize sn-glycerol 3-phosphate. Second, the mitochondrial outer membrane enzyme glycerol-3-phosphate acyltransferase esterifies an acyl-group to the sn-1 position of sn-glycerol 3-phosphate to form 1-acyl-sn-glycerol 3-phosphate (lysophosphatidic acid or LPA). The next three steps are localized to the endoplasmic reticulum membrane. The enzyme 1-acyl-sn-glycerol-3-phosphate acyltransferase converts LPA into phosphatidic acid (1,2-diacyl-sn-glycerol 3-phosphate) by esterifying an acyl-group to the sn-2 position of the glycerol backbone. Next, magnesium-dependent phosphatidate phosphatase catalyzes the conversion of phosphatidic acid into diacylglycerol. Last, the enzyme diacylglycerol O-acyltransferase synthesizes triacylglycerol from diacylglycerol and a fatty acyl-CoA.

Reactions and transport:
1. NADH + Dihydroxyacetone phosphate + Hydrogen Ion => NAD + Glycerol 3-phosphate; catalyst: Glycerol-3-phosphate dehydrogenase [NAD(+)], cytoplasmic (GPD1)
2. Heneicosanoyl-CoA + Glycerol 3-phosphate => Coenzyme A + LPA(21:0/0:0); catalyst: Dihydroxyacetone phosphate acyltransferase (GNPAT)
3. Transport: LPA(21:0/0:0) [Mitochondrial Outer Membrane] => LPA(21:0/0:0) [Endoplasmic Reticulum Membrane]
4. LPA(21:0/0:0) + Tridecanoyl-CoA => Coenzyme A + PA(21:0/13:0); catalyst: 1-acyl-sn-glycerol-3-phosphate acyltransferase alpha (AGPAT1)
5. Water + PA(21:0/13:0) => Phosphate + DG(21:0/13:0/0:0); catalyst: Lipin 1 (LPIN1)
6. Anteisoheneicosanoyl-CoA + DG(21:0/13:0/0:0) => Coenzyme A + TG(21:0/13:0/a-21:0); catalyst: Diacylglycerol O-acyltransferase 1 (DGAT1)

Linked pathways:
Glycolysis via Dihydroxyacetone phosphate

Proteins:
Glycerol-3-phosphate dehydrogenase [NAD(+)], cytoplasmic (GPD1, Q5EA88); Dihydroxyacetone phosphate acyltransferase (GNPAT, A4IF87); Lipin 1 (LPIN1, E1BPE8); Diacylglycerol O-acyltransferase 1 (DGAT1, Q8MK44); 1-acyl-sn-glycerol-3-phosphate acyltransferase alpha (AGPAT1, Q95JH2)

Metabolites:
Anteisoheneicosanoyl-CoA; Coenzyme A; DG(21:0/13:0/0:0); Dihydroxyacetone phosphate; Glycerol 3-phosphate; Heneicosanoyl-CoA; Hydrogen Ion; LPA(21:0/0:0); NAD; NADH; PA(21:0/13:0); Phosphate; TG(21:0/13:0/a-21:0); Tridecanoyl-CoA; Water